One subsystem of AGORA2 Bacillus cereus B4264, a genome-scale metabolic model of Bacillus cereus B4264, version 2.01: 16 reactions and 34 genes.

1. Lysine biosynthesis AAA pathway 2/AcetylCoA to Lysine
   N2-Acetyl-L-aminoadipyl-delta-phosphate + NADPH -> N2-Acetyl-L-aminoadipate semialdehyde + NADP+ + phosphate  (cytosol)
   Genes: WP_001034720.1 or BCB4264_RS11805 or WP_000414846.1 or BCB4264_RS19180

2. N2-(D-1-carboxylethyl)-L-lysine:NADP+ oxidoreductase (L-lysine-forming)
   H2O + Lysopine + NADP+ <-> H+ + L-lysine + NADPH + Pyruvate  (cytosol)
   Genes: BCB4264_RS01115 or WP_000360726.1 or WP_001041288.1 or WP_000956254.1 or BCB4264_RS20890 or WP_000027250.1 or BCB4264_RS15425 or BCB4264_RS14745

3. Lysine 2,3-aminomutase (EC 5.4.3.2)
   L-lysine <-> (3S)-3,6-Diaminohexanoate  (cytosol)
   Genes: BCB4264_RS11250 or WP_000902142.1

4. lysine decarboxylase, EC 4.1.1.18
   H+ + L-lysine -> 1,5-Diaminopentane + CO2  (cytosol)
   Genes: WP_001075299.1 or WP_000084899.1 or BCB4264_RS19985

5. L-lysine:oxygen 6-oxidoreductase (deaminating)
   H2O + L-lysine + O2 -> L-allysine + Hydrogen peroxide + Ammonium  (cytosol)
   Genes: BCB4264_RS14020

6. N6-(L-1,3-Dicarboxypropyl)-L-lysine:NAD+ oxidoreductase
   H2O + NAD+ + L-saccharopinate(1-) <-> L-allysine + L-glutamate + H+ + NADH  (cytosol)
   Genes: WP_000862165.1

7. L,L-diaminopimelate aminotransferase (irreversible)
   L-glutamate + H2O + H+ + 2,3,4,5-Tetrahydrodipicolinate -> LL-2,6-Diaminoheptanedioate + 2-Oxoglutarate  (cytosol)
   Genes: 405532.5.3938.peg

8. diaminopimelate epimerase, EC 5.1.1.7
   LL-2,6-Diaminoheptanedioate <-> meso-2,6-Diaminoheptanedioate  (cytosol)
   Genes: WP_000361287.1 or BCB4264_RS25030 or WP_000077396.1

9. diaminopimelate decarboxylase, EC 4.1.1.20
   meso-2,6-Diaminoheptanedioate + H+ -> CO2 + L-lysine  (cytosol)
   Genes: 405532.5.2544_21.peg or 405532.5.2938_21.peg

10. Acetyl-L,L-diaminopimelate aminotransferase, EC 2.6.1.-
   2-Oxoglutarate + N6-Acetyl-LL-2,6-diaminoheptanedioate <-> N Acetyl L 2 amino 6 oxopimelate + L-glutamate  (cytosol)
   Genes: 405532.5.3937.peg

11. 4-hydroxy-tetrahydrodipicolinate synthase
   L-Aspartate 4-semialdehyde + Pyruvate <-> 4-hydroxy-tetrahydrodipicolinate + H2O + H+  (cytosol)
   Genes: 405532.5.3754.peg

12. 4-hydroxy-tetrahydrodipicolinate reductase
   4-hydroxy-tetrahydrodipicolinate + H+ + NADH <-> H2O + NAD+ + 2,3,4,5-Tetrahydrodipicolinate  (cytosol)
   Genes: 405532.5.1469.peg

13. D-2,6-Diaminohexanoic acid 5,6-aminomutase
   D-lysine <-> 2,5-Diaminohexanoate  (cytosol)
   Genes: WP_001011863.1 or WP_000712943.1

14. N-acetyl-L,L-diaminopimelate deacetylase irreversible
   H2O + N6-Acetyl-LL-2,6-diaminoheptanedioate -> LL-2,6-Diaminoheptanedioate + Acetate  (cytosol)
   Genes: 405532.5.4901_17.peg

15. D-Lysine:2-oxocarboxylate aminotransferase
   2-Oxocarboxylate + D-lysine <-> 6-amino-2-oxohexanoic acid + D-Amino acid + H+  (cytosol)
   Genes: WP_000312928.1 or WP_000643834.1

16. rxn01421
   2-oxoadipate(2-) + NAD+ + Ammonium <-> 2-aminomuconate(2-) + H2O + H+ + NADH  (cytosol)
   Genes: WP_000259555.1

Subsystem: Lysine metabolism